# Sulfur cycle - Alteromonas sp. Mac2
KEGG pathway alz01320
Organism: Alteromonas sp. Mac2 (Prokaryotes > Bacteria > other Gammaproteobacteria > Alteromonas)
The steps and any description are KEGG's general ones. This genome's genes are matched to them by orthology.
Class: Pathway map

Assimilatory sulfate reduction, sulfate => H2S (module M00176, complete in this genome)
1. Sulfate => Adenylyl sulfate. ATP + Sulfate <=> Diphosphate + Adenylyl sulfate (R00529, EC 2.7.7.4). Catalysed by sulfate adenylyltransferase subunit 1: AV940_08925; sulfate adenylyltransferase subunit 2: AV940_08910.
2. Adenylyl sulfate => 3'-Phosphoadenylyl sulfate. ATP + Adenylyl sulfate <=> ADP + 3'-Phosphoadenylyl sulfate (R00509, EC 2.7.1.25). Catalysed by adenylylsulfate kinase: AV940_08915.
3. 3'-Phosphoadenylyl sulfate => Sulfite. Thioredoxin + 3'-Phosphoadenylyl sulfate <=> Thioredoxin disulfide + Sulfite + Adenosine 3',5'-bisphosphate (R02021, EC 1.8.4.8). Catalysed by phosphoadenosine phosphosulfate reductase: AV940_16585.
4. Sulfite => Hydrogen sulfide. Hydrogen sulfide + 3 NADP+ + 3 H2O <=> Sulfite + 3 NADPH + 3 H+ (R00858, EC 1.8.1.2). Catalysed by sulfite reductase (NADPH) flavoprotein alpha-component: AV940_16595, AV940_17780; sulfite reductase (NADPH) hemoprotein beta-component: AV940_16590.

Further reactions
  Thiosulfate => Sulfate. Thiosulfate + 5 H2O + 8 Ferricytochrome c <=> 2 Sulfate + 8 Ferrocytochrome c + 10 H+ (R10151). Catalysed by L-cysteine S-thiosulfotransferase: AV940_05300.
  Hydrogen sulfide => L-Cysteine. O-Acetyl-L-serine + Hydrogen sulfide <=> L-Cysteine + Acetate (R00897, EC 2.5.1.47). Catalysed by cysteine synthase: AV940_05975, AV940_17420.

Modules complete in this genome
  Cysteine biosynthesis, serine => cysteine (M00021)
  Assimilatory sulfate reduction, sulfate => H2S (M00176)
